One subsystem of AGORA2 Salmonella enterica subsp enterica serovar Montevideo str CT 02035321, a genome-scale metabolic model of Salmonella enterica subsp enterica serovar Montevideo str CT 02035321, version 2.01: 18 reactions and 7 genes.

1. Hydrolysis of L-alanyl-L-aspartate, EC 3.4.11.23
   L-alanyl-L-aspartate + H2O <=> L-alanine + L-aspartate  (cytosol)
   Genes: SEEM5321_RS11945 or SEEM5321_RS10235 or SEEM5321_RS00800 or SEEM5321_RS12515 or SEEM5321_RS00225 or SEEM5321_RS07080 or (SEEM5321_RS10450 or SEEM5321_RS00225)

2. Hydrolysis of L-alanyl-L-glutamine, EC 3.4.11.23
   L-alanyl-L-glutamine + H2O <=> L-alanine + L-glutamine  (cytosol)
   Genes: SEEM5321_RS11945 or SEEM5321_RS10235 or SEEM5321_RS00800 or SEEM5321_RS12515 or SEEM5321_RS00225 or SEEM5321_RS07080 or (SEEM5321_RS00225 or SEEM5321_RS10450)

3. Hydrolysis of L-alanyl-L-glutamate, EC 3.4.11.23
   L-alanyl-L-glutamate + H2O <=> L-alanine + L-glutamate  (cytosol)
   Genes: SEEM5321_RS11945 or SEEM5321_RS10235 or SEEM5321_RS00800 or SEEM5321_RS12515 or SEEM5321_RS00225 or SEEM5321_RS07080 or (SEEM5321_RS00225 or SEEM5321_RS10450)

4. Hydrolysis of L-alanylglycine, EC 3.4.11.23
   L-alanylglycine + H2O <=> L-alanine + Glycine  (cytosol)
   Genes: SEEM5321_RS11945 or SEEM5321_RS10235 or SEEM5321_RS00800 or SEEM5321_RS12515 or SEEM5321_RS00225 or SEEM5321_RS07080 or (SEEM5321_RS00225 or SEEM5321_RS10450)

5. Hydrolysis of L-alanyl-L-histidine, EC 3.4.11.23
   L-alanyl-L-histidine + H2O <=> L-alanine + L-histidine  (cytosol)
   Genes: SEEM5321_RS11945 or SEEM5321_RS10235 or SEEM5321_RS00800 or SEEM5321_RS12515 or SEEM5321_RS00225 or SEEM5321_RS07080 or (SEEM5321_RS00225 or SEEM5321_RS10450)

6. Hydrolysis of L-alanyl-L-leucine, EC 3.4.11.23
   L-alanyl-L-leucine + H2O <=> L-alanine + L-leucine  (cytosol)
   Genes: SEEM5321_RS11945 or SEEM5321_RS10235 or SEEM5321_RS00800 or SEEM5321_RS12515 or SEEM5321_RS00225 or SEEM5321_RS07080 or (SEEM5321_RS00225 or SEEM5321_RS10450)

7. Hydrolysis of L-alanyl-L-threonine, EC 3.4.11.23
   L-alanyl-L-threonine + H2O <=> L-alanine + L-threonine  (cytosol)
   Genes: SEEM5321_RS11945 or SEEM5321_RS10235 or SEEM5321_RS00800 or SEEM5321_RS12515 or SEEM5321_RS00225 or SEEM5321_RS07080 or (SEEM5321_RS10450 or SEEM5321_RS00225)

8. Hydrolysis of L-methionyl-L-alanine, EC 3.4.11.23
   H2O + L-methionyl-L-alanine <=> L-alanine + L-methionine  (cytosol)
   Genes: SEEM5321_RS11945 or SEEM5321_RS10235 or SEEM5321_RS00800 or SEEM5321_RS12515 or SEEM5321_RS00225 or SEEM5321_RS07080 or (SEEM5321_RS00225 or SEEM5321_RS10450)

9. Hydrolysis of Glycyl-L-methionine, EC 3.4.11.23
   Glycyl-L-methionine + H2O <=> Glycine + L-methionine  (cytosol)
   Genes: SEEM5321_RS11945 or SEEM5321_RS10235 or SEEM5321_RS00800 or SEEM5321_RS12515 or SEEM5321_RS00225 or SEEM5321_RS07080 or (SEEM5321_RS10450 or SEEM5321_RS00225)

10. Hydrolysis of Glycyl-L-asparagine, EC 3.4.11.23
   Glycyl-L-asparagine + H2O <=> L-asparagine + Glycine  (cytosol)
   Genes: SEEM5321_RS11945 or SEEM5321_RS10235 or SEEM5321_RS00800 or SEEM5321_RS12515 or SEEM5321_RS00225 or SEEM5321_RS07080 or (SEEM5321_RS00225 or SEEM5321_RS10450)

11. Hydrolysis of Glycyl-L-aspartate, EC 3.4.11.23
   Glycyl-L-aspartate + H2O <=> L-aspartate + Glycine  (cytosol)
   Genes: SEEM5321_RS11945 or SEEM5321_RS10235 or SEEM5321_RS00800 or SEEM5321_RS12515 or SEEM5321_RS00225 or SEEM5321_RS07080 or (SEEM5321_RS00225 or SEEM5321_RS10450)

12. Hydrolysis of Glycyl-L-glutamine, EC 3.4.11.23
   Glycyl-L-glutamine + H2O <=> L-glutamine + Glycine  (cytosol)
   Genes: SEEM5321_RS11945 or SEEM5321_RS10235 or SEEM5321_RS00800 or SEEM5321_RS12515 or SEEM5321_RS00225 or SEEM5321_RS07080 or (SEEM5321_RS10450 or SEEM5321_RS00225)

13. Hydrolysis of Glycyl-L-glutamate, EC 3.4.11.23
   Glycyl-L-glutamate + H2O <=> L-glutamate + Glycine  (cytosol)
   Genes: SEEM5321_RS11945 or SEEM5321_RS10235 or SEEM5321_RS00800 or SEEM5321_RS12515 or SEEM5321_RS00225 or SEEM5321_RS07080 or (SEEM5321_RS00225 or SEEM5321_RS10450)

14. Hydrolysis of Glycylleucine, EC 3.4.11.2
   Glycylleucine + H2O <=> Glycine + L-leucine  (cytosol)
   Genes: SEEM5321_RS11945 or SEEM5321_RS10235 or SEEM5321_RS00800 or SEEM5321_RS12515 or SEEM5321_RS00225 or SEEM5321_RS07080 or (SEEM5321_RS00225 or SEEM5321_RS10450)

15. Hydrolysis of Glycylphenylalanine, EC 3.4.11.2
   Glycylphenylalanine + H2O <=> Glycine + L-phenylalanine  (cytosol)
   Genes: SEEM5321_RS11945 or SEEM5321_RS10235 or SEEM5321_RS00800 or SEEM5321_RS12515 or SEEM5321_RS00225 or SEEM5321_RS07080 or (SEEM5321_RS00225 or SEEM5321_RS10450)

16. Hydrolysis of Prolylglycine, EC 3.4.13.18
   Glycylproline + H2O <=> Glycine + L-proline  (cytosol)
   Genes: SEEM5321_RS11945 or SEEM5321_RS10235 or SEEM5321_RS00800 or SEEM5321_RS12515 or SEEM5321_RS00225 or SEEM5321_RS07080 or (SEEM5321_RS00225 or SEEM5321_RS10450)

17. Hydrolysis of Glycyl-L-tyrosine, EC 3.4.11.23
   Glycyl-L-tyrosine + H2O <=> Glycine + L-tyrosine  (cytosol)
   Genes: SEEM5321_RS11945 or SEEM5321_RS10235 or SEEM5321_RS00800 or SEEM5321_RS12515 or SEEM5321_RS00225 or SEEM5321_RS07080 or (SEEM5321_RS00225 or SEEM5321_RS10450)

18. Gly-Cys aminopeptidase
   Gly-Cys + H2O => L-cysteine + Glycine  (cytosol)
   Genes: SEEM5321_RS11945 or SEEM5321_RS10235 or SEEM5321_RS00800 or SEEM5321_RS12515 or SEEM5321_RS00225 or SEEM5321_RS07080 or (SEEM5321_RS00225 or SEEM5321_RS10450)

Genes: SEEM5321_RS11945, SEEM5321_RS10235, SEEM5321_RS00800, SEEM5321_RS12515, SEEM5321_RS00225, SEEM5321_RS07080, SEEM5321_RS10450

Subsystem: Peptide metabolism